AGORA2 Escherichia coli P0304799 3: Glyoxylate and dicarboxylate metabolism
Organism: Escherichia coli P0304799 3
17 reactions and 25 genes.

- Formate + NAD+ => CO2 + NADH in the cytosol. Formate Dehydrogenase (EC 1.2.1.2), encoded by ECP03047993_RS11655 or (ECP03047993_RS11645 or ECP03047993_RS11640) or ECP03047993_RS11650 or ECP03047993_RS11790 or ECP03047993_RS24900 or ECP03047993_RS24890 or ECP03047993_RS24895 or ECP03047993_RS24910. Rhea 15988; KEGG R00519; MetaNetX MNXR99475.
- glycolaldehyde + H2O + NAD+ <=> glycolate + 2 H+ + NADH in the cytosol. Glycolaldehyde dehydrogenase (EC 1.2.1.21), encoded by ECP03047993_RS11325. MetaNetX MNXR2565.
- glycolate + O2 => glyoxylate + Hydrogen peroxide in the cytosol. Glycolate oxidase (EC 1.1.3.15), encoded by ECP03047993_RS20160 and unknown gene. Rhea 25314; KEGG R00475; MetaNetX MNXR100338.
- 2 glyoxylate + H+ => 2-Hydroxy-3-oxopropanoate + CO2 in the cytosol. glyoxalate carboligase (EC 4.1.1.47), encoded by ECP03047993_RS05930. MetaNetX MNXR2736.
- 3-hydroxypyruvate <=> 2-Hydroxy-3-oxopropanoate in the cytosol. hydroxypyruvate isomerase (EC 5.3.1.22), encoded by ECP03047993_RS18150 or ECP03047993_RS05935. MetaNetX MNXR3014.
- 2-Hydroxy-3-oxopropanoate + H+ + NADH => D-glycerate + NAD+ in the cytosol. tartronate semialdehyde reductase irreversible, encoded by ECP03047993_RS05940 or ECP03047993_RS20960.
- 2-Hydroxy-3-oxopropanoate + H+ + NADPH <=> D-glycerate + NADP+ in the cytosol. tartronate semialdehyde reductase, NADP (EC 1.1.1.60), encoded by ECP03047993_RS05940 or ECP03047993_RS20960. MetaNetX MNXR6034.
- CoA + H+ + L-malate <=> Acetyl-CoA + glyoxylate + H2O in the cytosol. Glyoxylate synthase, reversible (EC 2.3.3.9), encoded by 1125651.3.3804_45.peg or 1125651.3.4861_44.peg. MetaNetX MNXR3388.
- glycolate + Ubiquinone-8 => glyoxylate + Ubiquinol-8 in the cytosol. Glycolate oxidase (EC 1.1.3.15), encoded by ECP03047993_RS20160 and ECP03047993_RS20150 and ECP03047993_RS20155. MetaNetX MNXR55600.
- glycolate + Menaquinone 8 => glyoxylate + Menaquinol 8 in the cytosol. Glycolate oxidase (EC 1.1.3.15), encoded by ECP03047993_RS20155 and ECP03047993_RS20160 and ECP03047993_RS20150. MetaNetX MNXR69173.
- 2-Demethylmenaquinone 8 + glycolate => 2-Demethylmenaquinol 8 + glyoxylate in the cytosol. Glycolate oxidase (EC 1.1.3.15), encoded by ECP03047993_RS20160 and ECP03047993_RS20150 and ECP03047993_RS20155. MetaNetX MNXR69174.
- H+ + (S)-lactaldehyde + NADH <=> (S)-propane-1,2-diol + NAD+ in the cytosol. lacaldehyde reductase (S-propane-1,2-diol forming) (EC 1.1.1.77), encoded by ECP03047993_RS18455. Rhea 15936; KEGG R02258; MetaNetX MNXR95714.
- 2-phosphonatoglycolate(3-) + H2O => glycolate + phosphate in the cytosol. Phosphoglycolate Phosphatase (EC 3.1.3.18), encoded by ECP03047993_RS22045. MetaNetX MNXR4193.
- H+ + L-tartrate => CO2 + D-glycerate in the cytosol. (R,R)-tartrate carboxy-lyase (D-glycerate-forming), irreversible, encoded by ECP03047993_RS13450 and ECP03047993_RS13450.
- L-tartrate => H2O + Oxaloacetate in the cytosol. L(+)-tartrate dehydratase (EC 4.2.1.32), encoded by ECP03047993_RS20640 or ECP03047993_RS20635. MetaNetX MNXR8544.
- NAD+ + L-tartrate <=> H+ + NADH + Oxaloglycolate in the cytosol. tartrate dehydrogenase (EC 1.1.1.93), encoded by ECP03047993_RS13450 and ECP03047993_RS13450. MetaNetX MNXR93883.
- NAD+ + meso-Tartrate <=> H+ + NADH + Oxaloglycolate in the cytosol. meso-Tartaric acid:NAD+ oxidoreductase (EC 1.1.1.93), encoded by ECP03047993_RS13450 and ECP03047993_RS13450. MetaNetX MNXR7120.